GCA_002959915.1 (dienerlab/2026_strain_course): S-adenosyl-L-methionine cycle II
Organism: an organism or community that the file does not name
6 reactions and 3 genes.

- H2O + S-Adenosyl-homocysteine <-> Homocysteine + Adenosine in the cytosol. S-Adenosyl-L-homocysteine hydrolase (EC 3.13.2.1), encoded by PPDE01000008_1_344.
- Homocysteine + 5-Methyltetrahydropteroyltri-L-glutamate -> L-Methionine + Tetrahydropteroyltri-L-glutamate in the cytosol. 5-Methyltetrahydropteroyltri-L-glutamate:L-homocysteine S-methyltransferase (EC 2.1.1.14), no gene assigned.
- H2O + ATP + L-Methionine -> PPi + Phosphate + H+ + S-Adenosyl-L-methionine in the cytosol. ATP:L-methionine S-adenosyltransferase (EC 2.5.1.6), encoded by PPDE01000008_1_241.
- 5-Methyltetrahydropteroyltri-L-glutamate + Selenohomocysteine <-> Tetrahydropteroyltri-L-glutamate + Selenomethionine in the cytosol. 5-methyltetrahydropteroyltri-L-glutamate:L-selenohomocysteine Se-methyltransferase (EC 2.1.1.13), encoded by PPDE01000009_1_166.
- H2O + ATP + Selenomethionine -> PPi + Phosphate + H+ + Se-Adenosylselenomethionine in the cytosol. ATP:L-selenomethione S-adenosyltransferase (EC 2.5.1.6), encoded by PPDE01000008_1_241.
- H2O + Se-Adenosylselenohomocysteine <-> Adenosine + Selenohomocysteine in the cytosol. Se-Adenosylselenohomocysteine hydrolase (EC 3.13.2.1), encoded by PPDE01000008_1_344.

Genes: PPDE01000008_1_241, PPDE01000008_1_344, PPDE01000009_1_166